1496.3068.PATRIC.KEGGprot.bhi (csbl/cdifficile_diet_interactions): Drug metabolism - cytochrome P450
Organism: an organism or community that the file does not name
3 reactions and 2 genes.
The model file names no subsystems; reactions are grouped by the subsystem or pathway that their identifiers have in BiGG, VMH, KEGG or MetaCyc, so a group may be only a fragment of its pathway.
Identifiers like toc:Toce_0214 are KEGG genes, often of other species, which seem to stand in for this genome's matching genes.

- 2-Phenyl-1,3-propanediol monocarbamate + NAD ⇌ 3-Carbamoyl-2-phenylpropionaldehyde + NADH + H+ in the cytosol. 2-phenyl-1,3-propanediol monocarbamate:NAD+ oxidoreductase (EC 1.1.1.1), encoded by toc:Toce_0214 or pfu:PF0075.
- 4-Hydroxy-5-phenyltetrahydro-1,3-oxazin-2-one + NAD → 5-Phenyl-1,3-oxazinane-2,4-dione + NADH + H+ in the cytosol. 4-hydroxy-5-phenyltetrahydro-1,3-oxazin-2-one:NAD+ oxidoreductase (EC 1.1.1.1), encoded by toc:Toce_0214 or pfu:PF0075.
- Aldophosphamide + NADH + H+ ⇌ Alcophosphamide + NAD in the cytosol. alcophosphamide:NAD+ oxidoreductase (EC 1.1.1.1), encoded by toc:Toce_0214 or pfu:PF0075.

Genes: toc:Toce_0214, pfu:PF0075